De Novo Triacylglycerol Biosynthesis TG(18:1(9Z)/18:1(11Z)/22:0) (SMP0096090, PW097113)

Organism: Drosophila melanogaster
Category: Metabolite Pathway / Metabolic

Summary:
A triglyceride (TG, triacylglycerol, TAG, or triacylglyceride) is an ester derived from glycerol and three fatty acids. Triglycerides are the main constituents of body fat in humans and other animals, as well as vegetable fat (Wikipedia). De novo biosynthesis of triglycerides is also known as the phosphatidic acid pathway. All membrane-localized enzymes are coloured dark green in the image. First, dihydroxyacetone phosphate (or glycerone phosphate) from glycolysis is used by the cytoplasmic enzyme glycerol-3-phosphate dehydrogenase [NAD(+)] to synthesize sn-glycerol 3-phosphate. Second, the mitochondrial outer membrane enzyme glycerol-3-phosphate acyltransferase esterifies an acyl-group to the sn-1 position of sn-glycerol 3-phosphate to form 1-acyl-sn-glycerol 3-phosphate (lysophosphatidic acid or LPA). The next three steps are localized to the endoplasmic reticulum membrane. The enzyme 1-acyl-sn-glycerol-3-phosphate acyltransferase converts LPA into phosphatidic acid (1,2-diacyl-sn-glycerol 3-phosphate) by esterifying an acyl-group to the sn-2 position of the glycerol backbone. Next, phosphatidate phosphatase catalyzes the conversion of phosphatidic acid into diacylglycerol. Last, the enzyme diacylglycerol O-acyltransferase synthesizes triacylglycerol from diacylglycerol and a fatty acyl-CoA.

Proteins:
Putative phosphatidate phosphatase (wun, Q9V576); BcDNA.GH07066 (mino, Q9Y137); O-acyltransferase (CG8112, Q8MYW9); 1-acyl-sn-glycerol-3-phosphate acyltransferase (Agpat1, Q9VYJ4); Glycerol-3-phosphate dehydrogenase [NAD(+)], cytoplasmic (Gpdh, Q9VML0)

Metabolites:
Coenzyme A; DG(18:1(9Z)/18:1(11Z)/0:0); Dihydroxyacetone phosphate; Docosanoyl-CoA; Glycerol 3-phosphate; Hydrogen Ion; LPA(18:1(9Z)/0:0); NAD; NADH; Oleoyl-CoA; PA(18:1(9Z)/18:1(11Z)); Phosphate; TG(18:1(9Z)/18:1(11Z)/22:0); Water; cis-Vaccenoyl-CoA

Steps:
1. NADH + Dihydroxyacetone phosphate + Hydrogen Ion => NAD + Glycerol 3-phosphate; enzyme: Glycerol-3-phosphate dehydrogenase [NAD(+)], cytoplasmic (Gpdh)
2. Oleoyl-CoA + Glycerol 3-phosphate => Coenzyme A + LPA(18:1(9Z)/0:0); enzyme: BcDNA.GH07066 (mino)
3. Transport: LPA(18:1(9Z)/0:0) [Mitochondrial Outer Membrane] => LPA(18:1(9Z)/0:0) [Endoplasmic Reticulum Membrane]
4. LPA(18:1(9Z)/0:0) + cis-Vaccenoyl-CoA => Coenzyme A + PA(18:1(9Z)/18:1(11Z)); enzyme: 1-acyl-sn-glycerol-3-phosphate acyltransferase (Agpat1)
5. Water + PA(18:1(9Z)/18:1(11Z)) => DG(18:1(9Z)/18:1(11Z)/0:0) + Phosphate; enzyme: Phosphatidate phosphatase (wun)
6. DG(18:1(9Z)/18:1(11Z)/0:0) + Docosanoyl-CoA => Coenzyme A + TG(18:1(9Z)/18:1(11Z)/22:0); enzyme: O-acyltransferase (CG8112)

Linked pathways:
Glycolysis via Dihydroxyacetone phosphate

References:
PMID 8944226, PMID 21676256, PMID 21985965, PMID 10731132, PMID 12537568, PMID 12537572, PMID 8985246